TparvaMuguga (maureencarey/paradigm): Butanoate metabolism
Organism: an organism or community that the file does not name
5 reactions and 3 genes.
The model file names no subsystems; reactions are grouped by the subsystem or pathway that their identifiers have in BiGG, VMH, KEGG or MetaCyc, so a group may be only a fragment of its pathway.

- R Acetoin + Nicotinamide adenine dinucleotide phosphate => Diacetyl + H+ + Nicotinamide adenine dinucleotide phosphate - reduced in the cytoplasm. Acetoin dehydrogenase, encoded by TP04_0606-t26_1-p1.
- Butanal + H+ + Nicotinamide adenine dinucleotide phosphate - reduced => 1-Butanol + Nicotinamide adenine dinucleotide phosphate in the cytoplasm. Butanol synthase (NADPH) (EC 1.1.1.-, 1.1.1.1, 1.1.1.2, 1.1.1.21, 1.1.1.188), encoded by TP04_0606-t26_1-p1.
- R Acetoin + Nicotinamide adenine dinucleotide => Diacetyl + H+ + Nicotinamide adenine dinucleotide - reduced in the cytoplasm. Acetoin dehydrogenase (EC 1.1.1.303), encoded by TP04_0606-t26_1-p1.
- Butanal + H+ + Nicotinamide adenine dinucleotide - reduced => 1-Butanol + Nicotinamide adenine dinucleotide in the cytoplasm. Butanol synthase (EC 1.1.1.-), encoded by TP04_0606-t26_1-p1.
- CO2 + H2O => H+ + Bicarbonate in the cytoplasm. HCO3 equilibration reaction (EC 4.2.1.1), encoded by TP02_0412 or TP03_0267.